Exchange and demand reactions in Escherichia coli str. K-12 substr. MG1655
Subsystem of Escherichia coli str. K-12 substr. MG1655 (NBISweden/workshop_omics_integration), a genome-scale metabolic model of Escherichia coli str. K-12 substr. MG1655. It holds 330 reactions.

Boundary reactions, cytosol, leaves the system: P-Cresol; 5'-deoxyribose; Aminoacetaldehyde; S-Adenosyl-4-methylthio-2-oxobutanoate; (2R,4S)-2-methyl-2,3,3,4-tetrahydroxytetrahydrofuran; Oxamate.
Boundary reactions, extracellular space, leaves the system: (R)-Propane-1,2-diol; (S)-Propane-1,2-diol; 1,4-alpha-D-glucan; 1,5-Diaminopentane; 2',3'-Cyclic AMP; 2',3'-Cyclic CMP; 2',3'-Cyclic GMP; 2',3'-Cyclic UMP; 2,3-diaminopropionate; Meso-2,6-Diaminoheptanedioate; 2-Dehydro-3-deoxy-D-gluconate; 3,4-Dihydroxyphenylacetaldehyde; 3'-AMP; 3'-cmp; 3'-GMP; 3-hydroxycinnamic acid; 3-Hydroxypropanoate; 3-(3-hydroxy-phenyl)propionate; 3'-UMP; 4-Aminobutanoate; 4-Hydroxyphenylacetaldehyde; 5-Dehydro-D-gluconate; 5-Methylthio-D-ribose; L-alanine-D-glutamate; L-alanine-D-glutamate-meso-2,6-diaminoheptanedioate; L-alanine-D-glutamate-meso-2,6-diaminoheptanedioate-D-alanine; L-alanine-L-glutamate; Acetate; Acetoacetate; Acetaldehyde; N-Acetyl-D-galactosamine; N-Acetyl-D-galactosamine 1-phosphate; N-Acetyl-D-glucosamine; N-Acetyl-D-glucosamine 1-phosphate; N-Acetyl-D-mannosamine; N-Acetylmuramate; N-Acetylneuraminate; 4-Amino-4-deoxy-L-arabinose modified core oligosaccharide lipid A; O-Acetyl-L-serine; Adenine; Adenosine; Adenosylcobalamin; Silver; Agmatine; 2-Oxoglutarate; Beta-Alanine; D-Alanine; L-Alanine; D-Alanyl-D-alanine; D-Allose; Allantoin; AMP; N-Acetyl-D-glucosamine(anhydrous)N-Acetylmuramic acid; L-Arabinose; Arbutin; Aerobactin minus Fe3; Aerobactin; L-Arginine; L-Ascorbate; L-Asparagine; Arsenite; L-Aspartate; Biotin; Butyrate (n-C4:0); Butanesulfonate; Cobinamide; Cadmium; Cys-Gly; Choline; N,N'-diacetylchitobiose; Citrate; Chloramphenicol; CMP; Core oligosaccharide lipid A; Core oligosaccharide lipid A diphosphate; Coprogen; Coprogen unloaded (no Fe(III)); L-Carnitine; D-Carnitine; Cytosine; Cu+; Hydrogen cyanide; Cyanate; D-Cysteine; L-Cysteine; Cytidine; Deoxyadenosine; DAMP; Decanoate (n-C10:0); DCMP; Deoxycytidine; Dodecanoate (n-C12:0); DGMP; Deoxyguanosine; Dihydroxyacetone; DIMP; Deoxyinosine; Dimethyl sulfide; Dimethyl sulfoxide; Dopamine; Doxorubicin; DTMP; DUMP; Deoxyuridine; (enterobacterial common antigen)x4 core oligosaccharide lipid A; Phosphoethanolamine KDO(2)-lipid (A); Enterochelin; Ethanolamine; Ethanesulfonate; Ethanol; D-Fructose 6-phosphate; Formaldehyde; Fe(III)dicitrate; Ferric 2,3-dihydroxybenzoylserine; Fe(III)hydroxamate; Fe(III)hydoxamate, unloaded; Ferrichrome; Ferrichrome minus Fe(III); Fe-enterobactin; Ferroxamine; Ferroxamine minus Fe(3); Formate; D-Fructose; Fructoselysine; D-Fructuronate; L-Fucose; Fumarate; Fusidic acid; D-Glucose 1-phosphate; Sn-Glycero-3-phosphocholine; Sn-Glycero-3-phosphoethanolamine; Glycerophosphoglycerol; Sn-Glycero-3-phospho-1-inositol; Glycerophosphoserine; D-Glucose 6-phosphate; D-Galactose; Beta D-Galactose; Alpha-D-Galactose 1-phosphate; D-Galactarate; D-Galactonate; L-Galactonate; Galactitol; D-Galacturonate; D-Glucosamine; D-Glucosamine 6-phosphate; Gamma-butyrobetaine; GDP; D-Gluconate; D-Glucarate; D-Glucuronate.
Boundary reactions, extracellular space, leaves the system: D-Glucuronate 1-phosphate; L-Glutamine; L-Glutamate; Glycine; D-Glyceraldehyde; Glycine betaine; Glycerol; (R)-Glycerate; Glycerol 2-phosphate; Glycerol 3-phosphate; Glycolate; GMP; Guanosine; Oxidized glutathione; Reduced glutathione; GTP; Guanine; H2; Hydrogen peroxide; Hydrogen sulfide; Hepta-acylated core oligosaccharide lipid A (E. coli); Hepta-acylated KDO(2)-lipid (A); Hexadecanoate (n-C16:0); Hexadecenoate (n-C16:1); Hg2+; L-Histidine; L-Homoserine; Hexanoate (n-C6:0); Hypoxanthine; L-Idonate; L-Isoleucine; IMP; Indole; Myo-Inositol; Inosine; Isethionic acid; KDO(2)-lipid IV(A); D-Lactate; L-Lactate; Lactose; L-Leucine; KDO(2)-lipid (A); Cold adapted KDO(2)-lipid (A); Lipoate; L-Lysine; L-Lyxose; D-Malate; L-Malate; Maltose; Maltohexaose; Maltopentaose; Maltotriose; Maltotetraose; D-Mannose; D-Mannose 6-phosphate; 2(alpha-D-Mannosyl)-D-glycerate; Melibiose; Methanol; D-Methionine; L-Methionine; L-methionine-R-sulfoxide; L-Methionine Sulfoxide; Minocycline; Myo-Inositol hexakisphosphate; S-Methyl-L-methionine; D-Mannitol; Methanesulfonate; Nitrous oxide; Nicotinate; NMN; Nitric oxide; Nitrite; Nitrate; Novobiocin; (O16 antigen)x4 core oligosaccharide lipid A; Superoxide anion; Octadecanoate (n-C18:0); Octadecenoate (n-C18:1); Octanoate (n-C8:0); Ornithine; Orotate; Phenylacetaldehyde; Phenethylamine; L-Phenylalanine; Protoheme; (R)-Pantothenate; Propionate (n-C3:0); Propanal; Phenylpropanoate; Phosphonate; L-Proline; L-Prolinylglycine; Psicoselysine; O-Phospho-L-serine; Putrescine; Pyridoxamine; Pyridoxal; Pyridoxine; Pyruvate; Quinate; Alpha-D-Ribose 5-phosphate; Rifampin; D-Ribose; L-Rhamnose; D-Sorbitol; D-Serine; L-Serine; Shikimate; Sulfur dioxide; Sulfite; Spermidine; Succinate; Sucrose; Sulfoacetate; D-tartrate; L-tartrate; Taurine; Thiocyanate; Thiamin; L-Threonine; L-Threonine O-3-phosphate; Thymine; Thymidine; Trimethylamine; Trimethylamine N-oxide; Trehalose; L-Tryptophan; Thiosulfate; Tetradecanoate (n-C14:0); Tetradecenoate (n-C14:1); Tetracycline; Tyramine; L-Tyrosine; Phosphotyrosine; UDP-N-acetyl-D-glucosamine; UDP-N-acetyl-D-galactosamine; UDPglucose; UDPgalactose; UDP-D-glucuronate; UMP; Uracil; Urea; Uridine; L-Valine; Xanthine; Xanthosine 5'-phosphate; Xanthosine; D-Xylose; L-Xylulose.
Boundary reactions, extracellular space, both ways: Calcium; Cob(I)alamin; Chloride; CO2; Co2+; Cu2+; Fe2+; Fe3+; D-Glucose; H+; H2O; Potassium; Magnesium; Mn2+; Molybdate; Sodium; Ammonium; Nickel; O2; Phosphate; Selenate; Selenite; Sulfate; Tungstate; Zinc.